A KEGG organism pathway
Organism: Phaethon lepturus (White-tailed tropicbird) (Eukaryotes > Animals > Birds > other Neoaves)
The steps and any description are KEGG's general ones. This genome's genes are matched to them by orthology.

## Reactions
* epsilon-Caprolactone => 6-Hydroxyhexanoic acid. epsilon-Caprolactone + H2O <=> 6-Hydroxyhexanoic acid (R03751, EC 3.1.1.17). Catalysed by gluconolactonase: 104614947, 104617116.
* 6-Hydroxyhexanoic acid => Adipate semialdehyde. 6-Hydroxyhexanoic acid + NADP+ <=> Adipate semialdehyde + NADPH + H+ (R05231, EC 1.1.1.2). Catalysed by alcohol dehydrogenase (NADP+): AKR1A1 (104614646).
* 1-Hydroxymethylnaphthalene => 1-Naphthaldehyde. 1-Hydroxymethylnaphthalene + NAD+ <=> 1-Naphthaldehyde + NADH + H+ (R06917, EC 1.1.1.1). Catalysed by S-(hydroxymethyl)glutathione dehydrogenase / alcohol dehydrogenase: ADH5 (104623585).
* (2-Naphthyl)methanol => 2-Naphthaldehyde. (2-Naphthyl)methanol + NAD+ <=> 2-Naphthaldehyde + NADH + H+ (R06927, EC 1.1.1.1). Catalysed by S-(hydroxymethyl)glutathione dehydrogenase / alcohol dehydrogenase: ADH5.

This pathway is Degradation of aromatic compounds - Phaethon lepturus (White-tailed tropicbird).
KEGG pathway plet01220
Class: Pathway map

Microorganisms are known to be capable of degrading diverse chemical substances including man-made chemicals in the environment that are mostly aromatic compounds. This diagram illustrates combination patterns of reaction modules for biodegradation of aromatic compounds, consisting of three main types of ring dihydroxylation modules, followed by meta- or ortho-cleavage modules, together with an optional preprocessing module for converting methyl group to carboxyl group on the aromatic ring.
